One subsystem of Faecalibacterium prausnitzii M21/2 (cgj-tang/MAMBO_MCMC_run), a genome-scale metabolic model of Faecalibacterium prausnitzii M21/2: 6 reactions and 8 genes.
The model file names no subsystems; reactions are grouped by the subsystem or pathway that their identifiers have in BiGG, VMH, KEGG or MetaCyc, so a group may be only a fragment of its pathway.

- Acetyl-CoA + L-homoserine <-> O-Acetyl-L-homoserine + Coenzyme A in the cytosol. homoserine O-trans-acetylase (EC 2.3.1.31), encoded by g.1374.peg.1185 [g344].
- O-Acetyl-L-homoserine + Hydrogen sulfide -> acetate + proton + L-homocysteine in the cytosol. O-acetylhomoserine (thiol)-lyase (EC 2.5.1.49), encoded by 411485.10.peg.74 [g83] or 411485.10.peg.93 [g84].
- L-homoserine + Succinyl-CoA -> Coenzyme A + O-Succinyl-L-homoserine in the cytosol. homoserine O-succinyltransferase (EC 2.3.1.46), encoded by 411485.10.peg.73 [g346].
- Hydrogen sulfide + O-Succinyl-L-homoserine -> proton + L-homocysteine + Succinate in the cytosol. O-succinylhomoserine lyase (H2S), irreversible (EC 4.2.99.9), encoded by g.1374.peg.2505 [g528] or g.1374.peg.2500 [g529].
- ATP + Water + L-methionine -> S-Adenosyl-L-methionine + hydrogenphosphate + Diphosphate in the cytosol. methionine adenosyltransferase (EC 1.1.1.40), encoded by g.1374.peg.1622 [g400].
- S-Ribosyl-L-homocysteine -> 4,5-dihydroxy-2,3-pentanedione + L-homocysteine in the cytosol. S-ribosylhomocysteine cleavage enzyme (EC 4.4.1.21), encoded by g.1374.peg.24 [g508].

Subsystem: Methionine Metabolism